One subsystem of Lactobacillus casei strain GCRL 163 (Tjmoutinho/Lactobacillus), a genome-scale metabolic model of Lacticaseibacillus casei: 6 reactions and 5 genes.
The model file names no subsystems; reactions are grouped by the subsystem or pathway that their identifiers have in BiGG, VMH, KEGG or MetaCyc, so a group may be only a fragment of its pathway.

reaction | equation | compartment | EC | gene rule | PMID
D-erythrose 4-phosphate:NAD+ oxidoreductase | H2O + NAD + D-Erythrose4-phosphate => NADH + 2 H+ + 4-Phosphoerythronate | cytosol | 1.2.1.72 | 1582__SBML_DOTXSBML_DOT__peg_._1969 or 1582__SBML_DOTXSBML_DOT__peg_._813 | -
ATP:pyridoxal 5'-phosphotransferase | ATP + Pyridoxal <=> ADP + Pyridoxal phosphate + H+ | cytosol | 2.7.1.35 | 1582__SBML_DOTXSBML_DOT__peg_._1696 or 1582__SBML_DOTXSBML_DOT__peg_._16 | -
O-Phospho-4-hydroxy-L-threonine phospho-lyase (adding water) | H2O + 4-(Phosphonooxy)-threonine => Phosphate + 4-Hydroxy-L-threonine | cytosol | 4.2.3.1 | 1582__SBML_DOTXSBML_DOT__peg_._15 | -
ATP:pyridoxine 5'-phosphotransferase | ATP + Pyridoxol <=> ADP + H+ + Pyridoxine phosphate | cytosol | 2.7.1.-, 2.7.1.35 | 1582__SBML_DOTXSBML_DOT__peg_._1696 or 1582__SBML_DOTXSBML_DOT__peg_._16 | -
ATP:pyridoxal 5'-phosphotransferase | ATP + PM <=> ADP + H+ + Pyridoxamine phosphate | cytosol | 2.7.1.35 | 1582__SBML_DOTXSBML_DOT__peg_._1696 or 1582__SBML_DOTXSBML_DOT__peg_._16 | -
Pyridoxal 5-phosphate synthase | L-Glutamine + Glyceraldehyde3-phosphate + D-Ribulose5-phosphate => 3 H2O + Phosphate + Pyridoxal phosphate + L-Glutamate + H+ | cytosol | - | - | -

Subsystem: Vitamin B6 metabolism